Path2Models BMID000000141808: Taurine and hypotaurine metabolism
Organism: Mycoplasma genitalium (strain ATCC 33530 / G-37 / NCTC 10195)
2 reactions and 4 genes.
The model assigns no subsystems; reactions are grouped by the KEGG pathway of their KEGG reaction, so a group may be only a fragment of its pathway. Arrows are two-way because the pipeline did not curate directions.

1. acetyl-CoA:phosphate acetyltransferase, EC 2.3.1.8
   CoA + acetyl phosphate(2-) <=> acetyl-CoA(4-) + phosphate  (intracellular)
   Genes: MG_299 or MetaCyc_GH2R_335_MONOMER
   KEGG R00230

2. ATP:acetate phosphotransferase, EC 2.7.2.1, 2.7.2.15
   acetyl phosphate(2-) + ADP <=> acetate + ATP  (intracellular)
   Genes: MG_357 or MetaCyc_GH2R_411_MONOMER
   KEGG R00315

Genes: MG_299, MetaCyc_GH2R_335_MONOMER, MG_357, MetaCyc_GH2R_411_MONOMER